Pathway: Metabolic pathways - Paracoccidioides brasiliensis (part 1 of 9)
KEGG pathway pbn01100
Organism: Paracoccidioides brasiliensis (Eukaryotes > Fungi > Ascomycetes > Eurotiomycetes)
Genes are placed on KEGG's reference pathway by orthology. The organism may not use every step.
Class: Pathway map

Fatty acid biosynthesis, elongation (module M00083, complete in this genome):
1. Acetyl-[acyl-carrier protein] + Malonyl-[acyl-carrier protein] <=> Acetoacetyl-[acp]. Acetyl-[acyl-carrier protein] + Malonyl-[acyl-carrier protein] <=> Acetoacetyl-[acp] + CO2 + Acyl-carrier protein (R04355, EC 2.3.1.179, 2.3.1.86). Catalysed by fatty acid synthase subunit alpha, fungi type: PADG_00254; 3-oxoacyl-[acyl-carrier-protein] synthase II: PADG_05367.
2. Acetoacetyl-[acp] <=> (3R)-3-Hydroxybutanoyl-[acyl-carrier protein]. (3R)-3-Hydroxybutanoyl-[acyl-carrier protein] + NADP+ <=> Acetoacetyl-[acp] + NADPH + H+ (R04533, EC 1.1.1.100, 2.3.1.86). Catalysed by 3-oxoacyl-[acyl-carrier protein] reductase: PADG_00546, PADG_06721; fatty acid synthase subunit alpha, fungi type: PADG_00254.
3. (3R)-3-Hydroxybutanoyl-[acyl-carrier protein] <=> But-2-enoyl-[acyl-carrier protein]. (3R)-3-Hydroxybutanoyl-[acyl-carrier protein] <=> But-2-enoyl-[acyl-carrier protein] + H2O (R04428, EC 2.3.1.86). Catalysed by fatty acid synthase subunit beta, fungi type: PADG_00255.
4. But-2-enoyl-[acyl-carrier protein] <=> Butyryl-[acp]. Butyryl-[acp] + NADP+ <=> But-2-enoyl-[acyl-carrier protein] + NADPH + H+ (R04430, EC 2.3.1.86, 1.3.1.-). Catalysed by fatty acid synthase subunit beta, fungi type: PADG_00255; mitochondrial enoyl-[acyl-carrier protein] reductase / trans-2-enoyl-CoA reductase: PADG_00244, PADG_02837.
5. Butyryl-[acp] + Malonyl-[acyl-carrier protein] <=> 3-Oxohexanoyl-[acp]. Butyryl-[acp] + Malonyl-[acyl-carrier protein] <=> 3-Oxohexanoyl-[acp] + CO2 + Acyl-carrier protein (R04952, EC 2.3.1.179, 2.3.1.86). Catalysed by fatty acid synthase subunit alpha, fungi type: PADG_00254; 3-oxoacyl-[acyl-carrier-protein] synthase II: PADG_05367.
6. 3-Oxohexanoyl-[acp] <=> (3R)-3-Hydroxyhexanoyl-[acyl-carrier protein]. (3R)-3-Hydroxyhexanoyl-[acyl-carrier protein] + NADP+ <=> 3-Oxohexanoyl-[acp] + NADPH + H+ (R04953, EC 1.1.1.100, 2.3.1.86). Catalysed by 3-oxoacyl-[acyl-carrier protein] reductase: PADG_00546, PADG_06721; fatty acid synthase subunit alpha, fungi type: PADG_00254.
7. (3R)-3-Hydroxyhexanoyl-[acyl-carrier protein] <=> trans-Hex-2-enoyl-[acp]. (3R)-3-Hydroxyhexanoyl-[acyl-carrier protein] <=> trans-Hex-2-enoyl-[acp] + H2O (R04954, EC 2.3.1.86). Catalysed by fatty acid synthase subunit beta, fungi type: PADG_00255.
8. trans-Hex-2-enoyl-[acp] <=> Hexanoyl-[acp]. Hexanoyl-[acp] + NADP+ <=> trans-Hex-2-enoyl-[acp] + NADPH + H+ (R04956, EC 2.3.1.86, 1.3.1.-). Catalysed by fatty acid synthase subunit beta, fungi type: PADG_00255; mitochondrial enoyl-[acyl-carrier protein] reductase / trans-2-enoyl-CoA reductase: PADG_00244, PADG_02837.
9. Hexanoyl-[acp] + Malonyl-[acyl-carrier protein] <=> 3-Oxooctanoyl-[acp]. Hexanoyl-[acp] + Malonyl-[acyl-carrier protein] <=> 3-Oxooctanoyl-[acp] + CO2 + Acyl-carrier protein (R04957, EC 2.3.1.179, 2.3.1.86). Catalysed by fatty acid synthase subunit alpha, fungi type: PADG_00254; 3-oxoacyl-[acyl-carrier-protein] synthase II: PADG_05367.
10. 3-Oxooctanoyl-[acp] <=> (3R)-3-Hydroxyoctanoyl-[acyl-carrier protein]. (3R)-3-Hydroxyoctanoyl-[acyl-carrier protein] + NADP+ <=> 3-Oxooctanoyl-[acp] + NADPH + H+ (R04536, EC 1.1.1.100, 2.3.1.86). Catalysed by 3-oxoacyl-[acyl-carrier protein] reductase: PADG_00546, PADG_06721; fatty acid synthase subunit alpha, fungi type: PADG_00254.
11. (3R)-3-Hydroxyoctanoyl-[acyl-carrier protein] <=> trans-Oct-2-enoyl-[acp]. (3R)-3-Hydroxyoctanoyl-[acyl-carrier protein] <=> trans-Oct-2-enoyl-[acp] + H2O (R04537, EC 2.3.1.86). Catalysed by fatty acid synthase subunit beta, fungi type: PADG_00255.
12. trans-Oct-2-enoyl-[acp] <=> Octanoyl-[acp]. Octanoyl-[acp] + NADP+ <=> trans-Oct-2-enoyl-[acp] + NADPH + H+ (R04959, EC 2.3.1.86, 1.3.1.-). Catalysed by fatty acid synthase subunit beta, fungi type: PADG_00255; mitochondrial enoyl-[acyl-carrier protein] reductase / trans-2-enoyl-CoA reductase: PADG_00244, PADG_02837.
13. Octanoyl-[acp] + Malonyl-[acyl-carrier protein] <=> 3-Oxodecanoyl-[acp]. Octanoyl-[acp] + Malonyl-[acyl-carrier protein] <=> 3-Oxodecanoyl-[acp] + CO2 + Acyl-carrier protein (R04960, EC 2.3.1.179, 2.3.1.86). Catalysed by fatty acid synthase subunit alpha, fungi type: PADG_00254; 3-oxoacyl-[acyl-carrier-protein] synthase II: PADG_05367.
14. 3-Oxodecanoyl-[acp] <=> (3R)-3-Hydroxydecanoyl-[acyl-carrier protein]. (3R)-3-Hydroxydecanoyl-[acyl-carrier protein] + NADP+ <=> 3-Oxodecanoyl-[acp] + NADPH (R04534, EC 1.1.1.100, 2.3.1.86). Catalysed by 3-oxoacyl-[acyl-carrier protein] reductase: PADG_00546, PADG_06721; fatty acid synthase subunit alpha, fungi type: PADG_00254.
15. (3R)-3-Hydroxydecanoyl-[acyl-carrier protein] <=> trans-Dec-2-enoyl-[acp]. (3R)-3-Hydroxydecanoyl-[acyl-carrier protein] <=> trans-Dec-2-enoyl-[acp] + H2O (R04535, EC 2.3.1.86). Catalysed by fatty acid synthase subunit beta, fungi type: PADG_00255.
16. trans-Dec-2-enoyl-[acp] <=> Decanoyl-[acp]. Decanoyl-[acp] + NADP+ <=> trans-Dec-2-enoyl-[acp] + NADPH + H+ (R04962, EC 2.3.1.86, 1.3.1.-). Catalysed by fatty acid synthase subunit beta, fungi type: PADG_00255; mitochondrial enoyl-[acyl-carrier protein] reductase / trans-2-enoyl-CoA reductase: PADG_00244, PADG_02837.
17. Decanoyl-[acp] + Malonyl-[acyl-carrier protein] <=> 3-Oxododecanoyl-[acp]. Decanoyl-[acp] + Malonyl-[acyl-carrier protein] <=> 3-Oxododecanoyl-[acp] + CO2 + Acyl-carrier protein (R04963, EC 2.3.1.179, 2.3.1.86). Catalysed by fatty acid synthase subunit alpha, fungi type: PADG_00254; 3-oxoacyl-[acyl-carrier-protein] synthase II: PADG_05367.
18. 3-Oxododecanoyl-[acp] <=> (3R)-3-Hydroxydodecanoyl-[acyl-carrier protein]. (3R)-3-Hydroxydodecanoyl-[acyl-carrier protein] + NADP+ <=> 3-Oxododecanoyl-[acp] + NADPH + H+ (R04964, EC 1.1.1.100, 2.3.1.86). Catalysed by 3-oxoacyl-[acyl-carrier protein] reductase: PADG_00546, PADG_06721; fatty acid synthase subunit alpha, fungi type: PADG_00254.
19. (3R)-3-Hydroxydodecanoyl-[acyl-carrier protein] <=> trans-Dodec-2-enoyl-[acp]. (3R)-3-Hydroxydodecanoyl-[acyl-carrier protein] <=> trans-Dodec-2-enoyl-[acp] + H2O (R04965, EC 2.3.1.86). Catalysed by fatty acid synthase subunit beta, fungi type: PADG_00255.
20. trans-Dodec-2-enoyl-[acp] <=> Dodecanoyl-[acyl-carrier protein]. Dodecanoyl-[acyl-carrier protein] + NADP+ <=> trans-Dodec-2-enoyl-[acp] + NADPH + H+ (R04725, EC 2.3.1.86, 1.3.1.-). Catalysed by fatty acid synthase subunit beta, fungi type: PADG_00255; mitochondrial enoyl-[acyl-carrier protein] reductase / trans-2-enoyl-CoA reductase: PADG_00244, PADG_02837.
21. Dodecanoyl-[acyl-carrier protein] + Malonyl-[acyl-carrier protein] <=> 3-Oxotetradecanoyl-[acp]. Dodecanoyl-[acyl-carrier protein] + Malonyl-[acyl-carrier protein] <=> 3-Oxotetradecanoyl-[acp] + CO2 + Acyl-carrier protein (R04726, EC 2.3.1.179, 2.3.1.86). Catalysed by fatty acid synthase subunit alpha, fungi type: PADG_00254; 3-oxoacyl-[acyl-carrier-protein] synthase II: PADG_05367.
22. 3-Oxotetradecanoyl-[acp] <=> (3R)-3-Hydroxytetradecanoyl-[acyl-carrier protein]. (3R)-3-Hydroxytetradecanoyl-[acyl-carrier protein] + NADP+ <=> 3-Oxotetradecanoyl-[acp] + NADPH + H+ (R04566, EC 1.1.1.100, 2.3.1.86). Catalysed by 3-oxoacyl-[acyl-carrier protein] reductase: PADG_00546, PADG_06721; fatty acid synthase subunit alpha, fungi type: PADG_00254.
23. (3R)-3-Hydroxytetradecanoyl-[acyl-carrier protein] <=> trans-Tetradec-2-enoyl-[acp]. (3R)-3-Hydroxytetradecanoyl-[acyl-carrier protein] <=> trans-Tetradec-2-enoyl-[acp] + H2O (R04568, EC 2.3.1.86). Catalysed by fatty acid synthase subunit beta, fungi type: PADG_00255.
24. trans-Tetradec-2-enoyl-[acp] <=> Tetradecanoyl-[acp]. Tetradecanoyl-[acp] + NADP+ <=> trans-Tetradec-2-enoyl-[acp] + NADPH + H+ (R04967, EC 2.3.1.86, 1.3.1.-). Catalysed by fatty acid synthase subunit beta, fungi type: PADG_00255; mitochondrial enoyl-[acyl-carrier protein] reductase / trans-2-enoyl-CoA reductase: PADG_00244, PADG_02837.
25. Tetradecanoyl-[acp] + Malonyl-[acyl-carrier protein] <=> 3-Oxohexadecanoyl-[acp]. Tetradecanoyl-[acp] + Malonyl-[acyl-carrier protein] <=> 3-Oxohexadecanoyl-[acp] + CO2 + Acyl-carrier protein (R04968, EC 2.3.1.179, 2.3.1.86). Catalysed by fatty acid synthase subunit alpha, fungi type: PADG_00254; 3-oxoacyl-[acyl-carrier-protein] synthase II: PADG_05367.
26. 3-Oxohexadecanoyl-[acp] <=> (3R)-3-Hydroxypalmitoyl-[acyl-carrier protein]. (3R)-3-Hydroxypalmitoyl-[acyl-carrier protein] + NADP+ <=> 3-Oxohexadecanoyl-[acp] + NADPH + H+ (R04543, EC 1.1.1.100, 2.3.1.86). Catalysed by 3-oxoacyl-[acyl-carrier protein] reductase: PADG_00546, PADG_06721; fatty acid synthase subunit alpha, fungi type: PADG_00254.
27. (3R)-3-Hydroxypalmitoyl-[acyl-carrier protein] <=> trans-Hexadec-2-enoyl-[acp]. (3R)-3-Hydroxypalmitoyl-[acyl-carrier protein] <=> trans-Hexadec-2-enoyl-[acp] + H2O (R04544, EC 2.3.1.86). Catalysed by fatty acid synthase subunit beta, fungi type: PADG_00255.
28. trans-Hexadec-2-enoyl-[acp] <=> Hexadecanoyl-[acp]. Hexadecanoyl-[acp] + NADP+ <=> trans-Hexadec-2-enoyl-[acp] + NADPH + H+ (R04970, EC 2.3.1.86, 1.3.1.-). Catalysed by fatty acid synthase subunit beta, fungi type: PADG_00255; mitochondrial enoyl-[acyl-carrier protein] reductase / trans-2-enoyl-CoA reductase: PADG_00244, PADG_02837.

Citrate cycle (TCA cycle, Krebs cycle) (module M00009, complete in this genome):
1. Acetyl-CoA + Oxaloacetate <=> Citrate. Citrate + CoA <=> Acetyl-CoA + H2O + Oxaloacetate (R00351, EC 2.3.3.1). Catalysed by citrate synthase: PADG_04710, PADG_08387.
2. Citrate <=> Isocitrate. Citrate <=> cis-Aconitate + H2O (R01325, EC 4.2.1.3). Catalysed by aconitate hydratase: PADG_11845. Then: Isocitrate <=> cis-Aconitate + H2O (R01900, EC 4.2.1.3). Catalysed by aconitate hydratase: PADG_11845. Alternatively: Citrate <=> Isocitrate (R01324, EC 4.2.1.3). Catalysed by aconitate hydratase: PADG_11845.
3. Isocitrate <=> 2-Oxoglutarate. Isocitrate + NADP+ <=> Oxalosuccinate + NADPH + H+ (R01899, EC 1.1.1.42). Catalysed by isocitrate dehydrogenase: PADG_04249. Then: Oxalosuccinate <=> 2-Oxoglutarate + CO2 (R00268, EC 1.1.1.42). Catalysed by isocitrate dehydrogenase: PADG_04249. Alternatively: Isocitrate + NADP+ <=> 2-Oxoglutarate + CO2 + NADPH + H+ (R00267, EC 1.1.1.42). Catalysed by isocitrate dehydrogenase: PADG_04249. Alternatively: Isocitrate + NAD+ <=> 2-Oxoglutarate + CO2 + NADH + H+ (R00709, EC 1.1.1.41). Catalysed by isocitrate dehydrogenase (NAD+): PADG_02805, PADG_03977.
4. 2-Oxoglutarate + Enzyme N6-(lipoyl)lysine => [Dihydrolipoyllysine-residue succinyltransferase] S-succinyldihydrolipoyllysine. 2-Oxoglutarate + Thiamin diphosphate <=> 3-Carboxy-1-hydroxypropyl-ThPP + CO2 (R00621, EC 1.2.4.2). Catalysed by 2-oxoglutarate dehydrogenase E1 component: PADG_01762. Then: 3-Carboxy-1-hydroxypropyl-ThPP + Enzyme N6-(lipoyl)lysine <=> [Dihydrolipoyllysine-residue succinyltransferase] S-succinyldihydrolipoyllysine + Thiamin diphosphate (R03316, EC 1.2.4.2). Catalysed by 2-oxoglutarate dehydrogenase E1 component: PADG_01762. Alternatively: 2-Oxoglutarate + Enzyme N6-(lipoyl)lysine <=> [Dihydrolipoyllysine-residue succinyltransferase] S-succinyldihydrolipoyllysine + CO2 (R01700, EC 1.2.4.2). Catalysed by 2-oxoglutarate dehydrogenase E1 component: PADG_01762.
5. [Dihydrolipoyllysine-residue succinyltransferase] S-succinyldihydrolipoyllysine => Succinyl-CoA + Enzyme N6-(dihydrolipoyl)lysine. Succinyl-CoA + Enzyme N6-(dihydrolipoyl)lysine <=> CoA + [Dihydrolipoyllysine-residue succinyltransferase] S-succinyldihydrolipoyllysine (R02570, EC 2.3.1.61). Catalysed by 2-oxoglutarate dehydrogenase E2 component (dihydrolipoamide succinyltransferase): PADG_05904.
6. Enzyme N6-(dihydrolipoyl)lysine <=> Enzyme N6-(lipoyl)lysine. Enzyme N6-(dihydrolipoyl)lysine + NAD+ <=> Enzyme N6-(lipoyl)lysine + NADH + H+ (R07618, EC 1.8.1.4). Catalysed by dihydrolipoyl dehydrogenase: PADG_06494.
7. Succinyl-CoA <=> Succinate. GTP + Succinate + CoA <=> GDP + Orthophosphate + Succinyl-CoA (R00432, EC 6.2.1.4). Catalysed by succinyl-CoA synthetase alpha subunit: PADG_02260, PADG_02910; succinyl-CoA synthetase beta subunit: PADG_00317. Alternatively: ITP + Succinate + CoA <=> IDP + Orthophosphate + Succinyl-CoA (R00727, EC 6.2.1.4). Catalysed by succinyl-CoA synthetase alpha subunit: PADG_02260, PADG_02910; succinyl-CoA synthetase beta subunit: PADG_00317.
8. Succinate <=> Fumarate. Quinone + Succinate <=> Hydroquinone + Fumarate (R02164, EC 1.3.5.1). Catalysed by succinate dehydrogenase (ubiquinone) flavoprotein subunit: PADG_00052, PADG_07475; succinate dehydrogenase (ubiquinone) iron-sulfur subunit: PADG_08013; succinate dehydrogenase (ubiquinone) cytochrome b560 subunit: PADG_07470; succinate dehydrogenase (ubiquinone) membrane anchor subunit: PADG_06764.
9. Fumarate <=> (S)-Malate. (S)-Malate <=> Fumarate + H2O (R01082, EC 4.2.1.2). Catalysed by fumarate hydratase, class II: PADG_08119.
10. (S)-Malate <=> Oxaloacetate. (S)-Malate + NAD+ <=> Oxaloacetate + NADH + H+ (R00342, EC 1.1.1.37). Catalysed by malate dehydrogenase: PADG_07210, PADG_08054.

Pentose phosphate pathway (Pentose phosphate cycle) (module M00004, complete in this genome):
1. beta-D-Glucose 6-phosphate <=> D-Glucono-1,5-lactone 6-phosphate. beta-D-Glucose 6-phosphate + NADP+ <=> D-Glucono-1,5-lactone 6-phosphate + NADPH + H+ (R02736, EC 1.1.1.363, 1.1.1.49). Catalysed by glucose-6-phosphate 1-dehydrogenase: PADG_04200. Alternatively: beta-D-Glucose 6-phosphate + NAD+ <=> D-Glucono-1,5-lactone 6-phosphate + NADH + H+ (R10907, EC 1.1.1.363). Catalysed by glucose-6-phosphate 1-dehydrogenase: PADG_04200.
2. D-Glucono-1,5-lactone 6-phosphate <=> 6-Phospho-D-gluconate. D-Glucono-1,5-lactone 6-phosphate + H2O <=> 6-Phospho-D-gluconate (R02035, EC 3.1.1.31). Catalysed by 6-phosphogluconolactonase: PADG_07771.
3. 6-Phospho-D-gluconate <=> D-Ribulose 5-phosphate. 6-Phospho-D-gluconate + NADP+ <=> D-Ribulose 5-phosphate + CO2 + NADPH + H+ (R01528, EC 1.1.1.44). Catalysed by 6-phosphogluconate dehydrogenase: PADG_03651. Alternatively: 6-Phospho-D-gluconate + NAD+ <=> D-Ribulose 5-phosphate + CO2 + NADH + H+ (R10221, EC 1.1.1.343). Catalysed by 6-phosphogluconate dehydrogenase: PADG_03651.
4. D-Ribulose 5-phosphate <=> D-Xylulose 5-phosphate (R01529, EC 5.1.3.1). Catalysed by ribulose-phosphate 3-epimerase: PADG_00141.
5. From the product of step 3: D-Ribulose 5-phosphate <=> D-Ribose 5-phosphate. D-Ribose 5-phosphate <=> D-Ribulose 5-phosphate (R01056, EC 5.3.1.6). Catalysed by ribose 5-phosphate isomerase A: PADG_04989; ribose 5-phosphate isomerase B: PADG_01360.
6. D-Ribose 5-phosphate + D-Xylulose 5-phosphate <=> Sedoheptulose 7-phosphate + D-Glyceraldehyde 3-phosphate. Sedoheptulose 7-phosphate + D-Glyceraldehyde 3-phosphate <=> D-Ribose 5-phosphate + D-Xylulose 5-phosphate (R01641, EC 2.2.1.1). Catalysed by transketolase: PADG_04604.
7. Sedoheptulose 7-phosphate + D-Glyceraldehyde 3-phosphate <=> D-Erythrose 4-phosphate + D-Fructose 6-phosphate (R08575, EC 2.2.1.2). Catalysed by transaldolase: PADG_07420.
8. D-Erythrose 4-phosphate + D-Xylulose 5-phosphate <=> D-Fructose 6-phosphate + D-Glyceraldehyde 3-phosphate. D-Fructose 6-phosphate + D-Glyceraldehyde 3-phosphate <=> D-Erythrose 4-phosphate + D-Xylulose 5-phosphate (R01067, EC 2.2.1.1). Catalysed by transketolase: PADG_04604.
9. D-Fructose 6-phosphate <=> alpha-D-Glucose 6-phosphate. alpha-D-Glucose 6-phosphate <=> D-Fructose 6-phosphate (R13199, EC 5.3.1.9). Catalysed by glucose-6-phosphate isomerase: PADG_00451.
10. alpha-D-Glucose 6-phosphate <=> beta-D-Glucose 6-phosphate (R02739, EC 5.1.3.15, 5.3.1.9). Catalysed by glucose-6-phosphate 1-epimerase: PADG_03118; glucose-6-phosphate isomerase: PADG_00451.

Valine/isoleucine biosynthesis, pyruvate => valine / 2-oxobutanoate => isoleucine (module M00019, complete in this genome):
1. Pyruvate <=> (S)-2-Acetolactate. (S)-2-Acetolactate + CO2 <=> 2 Pyruvate (R00226, EC 2.2.1.6). Catalysed by acetolactate synthase I/II/III large subunit: PADG_11114; acetolactate synthase I/III small subunit: PADG_08304.
2. (S)-2-Acetolactate <=> 3-Hydroxy-3-methyl-2-oxobutanoic acid (R05071, EC 1.1.1.86). Catalysed by ketol-acid reductoisomerase: PADG_06429.
3. 3-Hydroxy-3-methyl-2-oxobutanoic acid => (R)-2,3-Dihydroxy-3-methylbutanoate. (R)-2,3-Dihydroxy-3-methylbutanoate + NADP+ <=> 3-Hydroxy-3-methyl-2-oxobutanoic acid + NADPH + H+ (R04440, EC 1.1.1.86). Catalysed by ketol-acid reductoisomerase: PADG_06429.
Alternative to steps 2-3: (S)-2-Acetolactate => (R)-2,3-Dihydroxy-3-methylbutanoate. (R)-2,3-Dihydroxy-3-methylbutanoate + NADP+ <=> (S)-2-Acetolactate + NADPH + H+ (R04439, EC 1.1.1.86). Catalysed by ketol-acid reductoisomerase: PADG_06429.
4. (R)-2,3-Dihydroxy-3-methylbutanoate <=> 3-Methyl-2-oxobutanoic acid. (R)-2,3-Dihydroxy-3-methylbutanoate <=> 3-Methyl-2-oxobutanoic acid + H2O (R04441, EC 4.2.1.9). Catalysed by dihydroxy-acid dehydratase: PADG_07241, PADG_07609.
5. 3-Methyl-2-oxobutanoic acid <=> L-Valine. L-Valine + 2-Oxoglutarate <=> 3-Methyl-2-oxobutanoic acid + L-Glutamate (R01214, EC 2.6.1.42). Catalysed by branched-chain amino acid aminotransferase: PADG_04570, PADG_08045.
6. New starting compound: 2-Oxobutanoate <=> (S)-2-Aceto-2-hydroxybutanoate. Pyruvate + 2-Oxobutanoate <=> (S)-2-Aceto-2-hydroxybutanoate + CO2 (R08648, EC 2.2.1.6). Catalysed by acetolactate synthase I/II/III large subunit: PADG_11114; acetolactate synthase I/III small subunit: PADG_08304.
7. (S)-2-Aceto-2-hydroxybutanoate <=> (R)-3-Hydroxy-3-methyl-2-oxopentanoate (R05069, EC 1.1.1.86). Catalysed by ketol-acid reductoisomerase: PADG_06429.
8. (R)-3-Hydroxy-3-methyl-2-oxopentanoate => (R)-2,3-Dihydroxy-3-methylpentanoate. (R)-2,3-Dihydroxy-3-methylpentanoate + NADP+ <=> (R)-3-Hydroxy-3-methyl-2-oxopentanoate + NADPH + H+ (R05068, EC 1.1.1.86). Catalysed by ketol-acid reductoisomerase: PADG_06429.
9. (R)-2,3-Dihydroxy-3-methylpentanoate <=> (S)-3-Methyl-2-oxopentanoic acid. (R)-2,3-Dihydroxy-3-methylpentanoate <=> (S)-3-Methyl-2-oxopentanoic acid + H2O (R05070, EC 4.2.1.9). Catalysed by dihydroxy-acid dehydratase: PADG_07241, PADG_07609.
10. (S)-3-Methyl-2-oxopentanoic acid <=> L-Isoleucine. L-Isoleucine + 2-Oxoglutarate <=> (S)-3-Methyl-2-oxopentanoic acid + L-Glutamate (R02199, EC 2.6.1.42). Catalysed by branched-chain amino acid aminotransferase: PADG_04570, PADG_08045.

Histidine biosynthesis, PRPP => histidine (module M00026, complete in this genome):
1. 5-Phospho-alpha-D-ribose 1-diphosphate <=> 1-(5-Phospho-D-ribosyl)-ATP. 1-(5-Phospho-D-ribosyl)-ATP + Diphosphate <=> ATP + 5-Phospho-alpha-D-ribose 1-diphosphate (R01071, EC 2.4.2.17). Catalysed by ATP phosphoribosyltransferase: PADG_08604.
2. 1-(5-Phospho-D-ribosyl)-ATP <=> Phosphoribosyl-AMP. 1-(5-Phospho-D-ribosyl)-ATP + H2O <=> Phosphoribosyl-AMP + Diphosphate (R04035, EC 3.6.1.31). Catalysed by phosphoribosyl-ATP pyrophosphohydrolase / phosphoribosyl-AMP cyclohydrolase / histidinol dehydrogenase: PADG_06756.
3. Phosphoribosyl-AMP <=> 5-(5-Phospho-D-ribosylaminoformimino)-1-(5-phosphoribosyl)-imidazole-4-carboxamide. Phosphoribosyl-AMP + H2O <=> 5-(5-Phospho-D-ribosylaminoformimino)-1-(5-phosphoribosyl)-imidazole-4-carboxamide (R04037, EC 3.5.4.19). Catalysed by phosphoribosyl-ATP pyrophosphohydrolase / phosphoribosyl-AMP cyclohydrolase / histidinol dehydrogenase: PADG_06756.
4. 5-(5-Phospho-D-ribosylaminoformimino)-1-(5-phosphoribosyl)-imidazole-4-carboxamide <=> N-(5'-Phospho-D-1'-ribulosylformimino)-5-amino-1-(5''-phospho-D-ribosyl)-4-imidazolecarboxamide (R04640, EC 5.3.1.16). Catalysed by phosphoribosylformimino-5-aminoimidazole carboxamide ribotide isomerase: PADG_02263.
5. N-(5'-Phospho-D-1'-ribulosylformimino)-5-amino-1-(5''-phospho-D-ribosyl)-4-imidazolecarboxamide <=> D-erythro-1-(Imidazol-4-yl)glycerol 3-phosphate. N-(5'-Phospho-D-1'-ribulosylformimino)-5-amino-1-(5''-phospho-D-ribosyl)-4-imidazolecarboxamide + L-Glutamine <=> D-erythro-1-(Imidazol-4-yl)glycerol 3-phosphate + 1-(5'-Phosphoribosyl)-5-amino-4-imidazolecarboxamide + L-Glutamate (R04558, EC 4.3.2.10). Catalysed by imidazole glycerol-phosphate synthase: PADG_07845.
6. D-erythro-1-(Imidazol-4-yl)glycerol 3-phosphate <=> 3-(Imidazol-4-yl)-2-oxopropyl phosphate. D-erythro-1-(Imidazol-4-yl)glycerol 3-phosphate <=> 3-(Imidazol-4-yl)-2-oxopropyl phosphate + H2O (R03457, EC 4.2.1.19). Catalysed by imidazoleglycerol-phosphate dehydratase: PADG_06301.
7. 3-(Imidazol-4-yl)-2-oxopropyl phosphate <=> L-Histidinol phosphate. L-Histidinol phosphate + 2-Oxoglutarate <=> 3-(Imidazol-4-yl)-2-oxopropyl phosphate + L-Glutamate (R03243, EC 2.6.1.9). Catalysed by histidinol-phosphate aminotransferase: PADG_00841.
8. L-Histidinol phosphate <=> L-Histidinol. L-Histidinol phosphate + H2O <=> L-Histidinol + Orthophosphate (R03013, EC 3.1.3.15). Catalysed by histidinol-phosphatase (PHP family): PADG_08623.
9. L-Histidinol <=> L-Histidinal. L-Histidinol + NAD+ <=> L-Histidinal + NADH + H+ (R03012, EC 1.1.1.23). Catalysed by phosphoribosyl-ATP pyrophosphohydrolase / phosphoribosyl-AMP cyclohydrolase / histidinol dehydrogenase: PADG_06756.
10. L-Histidinal <=> L-Histidine. L-Histidinal + H2O + NAD+ <=> L-Histidine + NADH + H+ (R01163, EC 1.1.1.23). Catalysed by phosphoribosyl-ATP pyrophosphohydrolase / phosphoribosyl-AMP cyclohydrolase / histidinol dehydrogenase: PADG_06756.

Lysine biosynthesis, AAA pathway, 2-oxoglutarate => 2-aminoadipate => lysine (module M00030, complete in this genome):
1. 2-Oxoglutarate + Acetyl-CoA <=> (R)-2-Hydroxybutane-1,2,4-tricarboxylate. Acetyl-CoA + H2O + 2-Oxoglutarate <=> (R)-2-Hydroxybutane-1,2,4-tricarboxylate + CoA (R00271, EC 2.3.3.14). Catalysed by homocitrate synthase: PADG_01615.
2. (R)-2-Hydroxybutane-1,2,4-tricarboxylate <=> (Z)-But-1-ene-1,2,4-tricarboxylate. (R)-2-Hydroxybutane-1,2,4-tricarboxylate <=> (Z)-But-1-ene-1,2,4-tricarboxylate + H2O (R03444, EC 4.2.1.-). Catalysed by homoaconitase: PADG_08242.
3. (Z)-But-1-ene-1,2,4-tricarboxylate <=> Homoisocitrate. Homoisocitrate <=> (Z)-But-1-ene-1,2,4-tricarboxylate + H2O (R04371, EC 4.2.1.36). Catalysed by homoaconitate hydratase: PADG_06215.
4. Homoisocitrate <=> 2-Oxoadipate. Homoisocitrate + NAD+ <=> 2-Oxoadipate + CO2 + NADH + H+ (R01934, EC 1.1.1.87). Catalysed by homoisocitrate dehydrogenase: PADG_01286.
5. 2-Oxoadipate <=> L-2-Aminoadipate. L-2-Aminoadipate + 2-Oxoglutarate <=> 2-Oxoadipate + L-Glutamate (R01939, EC 2.6.1.39). Catalysed by aromatic amino acid aminotransferase I / 2-aminoadipate transaminase: PADG_07646.
6. L-2-Aminoadipate <=> L-2-Aminoadipate adenylate. L-2-Aminoadipate + ATP <=> L-2-Aminoadipate adenylate + Diphosphate (R03098, EC 1.2.1.95). Catalysed by L-2-aminoadipate reductase: PADG_08092.
7. L-2-Aminoadipate adenylate <=> alpha-Aminoadipoyl-S-acyl enzyme. L-2-Aminoadipate adenylate + Holo-Lys2 <=> alpha-Aminoadipoyl-S-acyl enzyme + AMP (R04863, EC 1.2.1.95). Catalysed by L-2-aminoadipate reductase: PADG_08092.
8. alpha-Aminoadipoyl-S-acyl enzyme <=> L-2-Aminoadipate 6-semialdehyde. alpha-Aminoadipoyl-S-acyl enzyme + NADPH + H+ <=> L-2-Aminoadipate 6-semialdehyde + Holo-Lys2 + NADP+ (R04390, EC 1.2.1.95). Catalysed by L-2-aminoadipate reductase: PADG_08092.
9. L-2-Aminoadipate 6-semialdehyde <=> N6-(L-1,3-Dicarboxypropyl)-L-lysine. N6-(L-1,3-Dicarboxypropyl)-L-lysine + NADP+ + H2O <=> L-Glutamate + L-2-Aminoadipate 6-semialdehyde + NADPH + H+ (R02315, EC 1.5.1.10). Catalysed by saccharopine dehydrogenase (NADP+, L-glutamate forming): PADG_01718.
10. N6-(L-1,3-Dicarboxypropyl)-L-lysine <=> L-Lysine. N6-(L-1,3-Dicarboxypropyl)-L-lysine + NAD+ + H2O <=> L-Lysine + 2-Oxoglutarate + NADH + H+ (R00715, EC 1.5.1.7). Catalysed by saccharopine dehydrogenase (NAD+, L-lysine forming): PADG_06144.

De novo purine biosynthesis, PRPP + glutamine => IMP (module M00048, complete in this genome):
1. 5-Phospho-alpha-D-ribose 1-diphosphate + L-Glutamine <=> 5-Phosphoribosylamine. 5-Phosphoribosylamine + Diphosphate + L-Glutamate <=> L-Glutamine + 5-Phospho-alpha-D-ribose 1-diphosphate + H2O (R01072, EC 2.4.2.14). Catalysed by amidophosphoribosyltransferase: PADG_04721.
2. 5-Phosphoribosylamine <=> 5'-Phosphoribosylglycinamide. ATP + 5-Phosphoribosylamine + Glycine <=> ADP + Orthophosphate + 5'-Phosphoribosylglycinamide (R04144, EC 6.3.4.13). Catalysed by phosphoribosylamine--glycine ligase / phosphoribosylformylglycinamidine cyclo-ligase: PADG_06297.
3. 5'-Phosphoribosylglycinamide <=> 5'-Phosphoribosyl-N-formylglycinamide. 10-Formyltetrahydrofolate + 5'-Phosphoribosylglycinamide <=> Tetrahydrofolate + 5'-Phosphoribosyl-N-formylglycinamide (R04325, EC 2.1.2.2). Catalysed by phosphoribosylglycinamide formyltransferase: PADG_07780.
4. 5'-Phosphoribosyl-N-formylglycinamide <=> 2-(Formamido)-N1-(5'-phosphoribosyl)acetamidine. ATP + 5'-Phosphoribosyl-N-formylglycinamide + L-Glutamine + H2O <=> ADP + Orthophosphate + 2-(Formamido)-N1-(5'-phosphoribosyl)acetamidine + L-Glutamate (R04463, EC 6.3.5.3). Catalysed by phosphoribosylformylglycinamidine synthase: PADG_11972.
5. 2-(Formamido)-N1-(5'-phosphoribosyl)acetamidine <=> Aminoimidazole ribotide. ATP + 2-(Formamido)-N1-(5'-phosphoribosyl)acetamidine <=> ADP + Orthophosphate + Aminoimidazole ribotide (R04208, EC 6.3.3.1). Catalysed by phosphoribosylamine--glycine ligase / phosphoribosylformylglycinamidine cyclo-ligase: PADG_06297.
6. Aminoimidazole ribotide <=> 5-Carboxyamino-1-(5-phospho-D-ribosyl)imidazole. Reaction R07404. No gene is listed for this step.
7. 5-Carboxyamino-1-(5-phospho-D-ribosyl)imidazole <=> 1-(5-Phospho-D-ribosyl)-5-amino-4-imidazolecarboxylate. Reaction R07405. No gene is listed for this step.
Alternative to steps 6-7: Aminoimidazole ribotide <=> 1-(5-Phospho-D-ribosyl)-5-amino-4-imidazolecarboxylate. 1-(5-Phospho-D-ribosyl)-5-amino-4-imidazolecarboxylate <=> Aminoimidazole ribotide + CO2 (R04209, EC 4.1.1.21). Catalysed by phosphoribosylaminoimidazole carboxylase: PADG_12229.
8. 1-(5-Phospho-D-ribosyl)-5-amino-4-imidazolecarboxylate <=> 1-(5'-Phosphoribosyl)-5-amino-4-(N-succinocarboxamide)-imidazole. ATP + 1-(5-Phospho-D-ribosyl)-5-amino-4-imidazolecarboxylate + L-Aspartate <=> ADP + Orthophosphate + 1-(5'-Phosphoribosyl)-5-amino-4-(N-succinocarboxamide)-imidazole (R04591, EC 6.3.2.6). Catalysed by phosphoribosylaminoimidazole-succinocarboxamide synthase: PADG_06112.
9. 1-(5'-Phosphoribosyl)-5-amino-4-(N-succinocarboxamide)-imidazole <=> 1-(5'-Phosphoribosyl)-5-amino-4-imidazolecarboxamide. 1-(5'-Phosphoribosyl)-5-amino-4-(N-succinocarboxamide)-imidazole <=> Fumarate + 1-(5'-Phosphoribosyl)-5-amino-4-imidazolecarboxamide (R04559, EC 4.3.2.2). Catalysed by adenylosuccinate lyase: PADG_04828.
10. 1-(5'-Phosphoribosyl)-5-amino-4-imidazolecarboxamide <=> 1-(5'-Phosphoribosyl)-5-formamido-4-imidazolecarboxamide. 10-Formyltetrahydrofolate + 1-(5'-Phosphoribosyl)-5-amino-4-imidazolecarboxamide <=> Tetrahydrofolate + 1-(5'-Phosphoribosyl)-5-formamido-4-imidazolecarboxamide (R04560, EC 2.1.2.3). Catalysed by phosphoribosylaminoimidazolecarboxamide formyltransferase / IMP cyclohydrolase: PADG_04099.
11. 1-(5'-Phosphoribosyl)-5-formamido-4-imidazolecarboxamide <=> IMP. IMP + H2O <=> 1-(5'-Phosphoribosyl)-5-formamido-4-imidazolecarboxamide (R01127, EC 3.5.4.10). Catalysed by phosphoribosylaminoimidazolecarboxamide formyltransferase / IMP cyclohydrolase: PADG_04099.

Glycolysis (Embden-Meyerhof pathway), glucose => pyruvate (module M00001, complete in this genome):
1. alpha-D-Glucose <=> alpha-D-Glucose 6-phosphate. ATP + alpha-D-Glucose <=> ADP + alpha-D-Glucose 6-phosphate (R01786, EC 2.7.1.1). Catalysed by hexokinase: PADG_00393, PADG_03813, PADG_07950.
2. alpha-D-Glucose 6-phosphate <=> D-Fructose 6-phosphate. Reaction R13199 (PADG_00451), as in step 9 of module M00004.
3. D-Fructose 6-phosphate <=> D-Fructose 1,6-bisphosphate. ATP + D-Fructose 6-phosphate <=> ADP + D-Fructose 1,6-bisphosphate (R00756, EC 2.7.1.11). Catalysed by 6-phosphofructokinase 1: PADG_00192.
4. D-Fructose 1,6-bisphosphate <=> Glycerone phosphate + D-Glyceraldehyde 3-phosphate (R01068, EC 4.1.2.13). Catalysed by fructose-bisphosphate aldolase, class II: PADG_00668, PADG_08012.
5. Glycerone phosphate <=> D-Glyceraldehyde 3-phosphate. D-Glyceraldehyde 3-phosphate <=> Glycerone phosphate (R01015, EC 5.3.1.1). Catalysed by triosephosphate isomerase (TIM): PADG_01361, PADG_06906.
6. D-Glyceraldehyde 3-phosphate <=> 3-Phospho-D-glyceroyl phosphate. D-Glyceraldehyde 3-phosphate + Orthophosphate + NAD+ <=> 3-Phospho-D-glyceroyl phosphate + NADH + H+ (R01061, EC 1.2.1.12). Catalysed by glyceraldehyde 3-phosphate dehydrogenase (phosphorylating): PADG_02411.
7. 3-Phospho-D-glyceroyl phosphate <=> 3-Phospho-D-glycerate. ATP + 3-Phospho-D-glycerate <=> ADP + 3-Phospho-D-glyceroyl phosphate (R01512, EC 2.7.2.3). Catalysed by phosphoglycerate kinase: PADG_01896.
8. 3-Phospho-D-glycerate <=> 2-Phospho-D-glycerate. 2-Phospho-D-glycerate <=> 3-Phospho-D-glycerate (R01518, EC 5.4.2.12). Catalysed by 2,3-bisphosphoglycerate-independent phosphoglycerate mutase: PADG_05109.
9. 2-Phospho-D-glycerate <=> Phosphoenolpyruvate. 2-Phospho-D-glycerate <=> Phosphoenolpyruvate + H2O (R00658, EC 4.2.1.11). Catalysed by enolase 1/2/3: PADG_04059.
